2-Oxocarboxylic acid metabolism - Synechococcus sp. SynAce01
KEGG pathway syny01210
Organism: Synechococcus sp. SynAce01 (Prokaryotes > Bacteria > Cyanobacteriota > Synechococcus)
Derived from the reference map by orthology, which does not show that the pathway is active here.
Class: Pathway map

Valine/isoleucine biosynthesis, pyruvate => valine / 2-oxobutanoate => isoleucine (module M00019, complete in this genome)
(1) Pyruvate => (S)-2-Acetolactate. (S)-2-Acetolactate + CO2 <=> 2 Pyruvate (R00226, EC 2.2.1.6). Catalysed by acetolactate synthase I/II/III large subunit: BM449_13720; acetolactate synthase I/III small subunit: BM449_11645.
(2) (S)-2-Acetolactate <=> 3-Hydroxy-3-methyl-2-oxobutanoic acid (R05071, EC 1.1.1.86). Catalysed by ketol-acid reductoisomerase: BM449_02680.
(3) 3-Hydroxy-3-methyl-2-oxobutanoic acid => (R)-2,3-Dihydroxy-3-methylbutanoate. (R)-2,3-Dihydroxy-3-methylbutanoate + NADP+ <=> 3-Hydroxy-3-methyl-2-oxobutanoic acid + NADPH + H+ (R04440, EC 1.1.1.86). Catalysed by ketol-acid reductoisomerase: BM449_02680.
* Alternative to steps 2-3: (S)-2-Acetolactate => (R)-2,3-Dihydroxy-3-methylbutanoate. (R)-2,3-Dihydroxy-3-methylbutanoate + NADP+ <=> (S)-2-Acetolactate + NADPH + H+ (R04439, EC 1.1.1.86). Catalysed by ketol-acid reductoisomerase: BM449_02680.
(4) (R)-2,3-Dihydroxy-3-methylbutanoate => 3-Methyl-2-oxobutanoic acid. (R)-2,3-Dihydroxy-3-methylbutanoate <=> 3-Methyl-2-oxobutanoic acid + H2O (R04441, EC 4.2.1.9). Catalysed by dihydroxy-acid dehydratase: BM449_11065.
(5) 3-Methyl-2-oxobutanoic acid <=> L-Valine. L-Valine + 2-Oxoglutarate <=> 3-Methyl-2-oxobutanoic acid + L-Glutamate (R01214, EC 2.6.1.42). Catalysed by branched-chain amino acid aminotransferase: BM449_12725.
(6) New starting compound: 2-Oxobutanoate => (S)-2-Aceto-2-hydroxybutanoate. Pyruvate + 2-Oxobutanoate <=> (S)-2-Aceto-2-hydroxybutanoate + CO2 (R08648, EC 2.2.1.6). Catalysed by acetolactate synthase I/II/III large subunit: BM449_13720; acetolactate synthase I/III small subunit: BM449_11645.
(7) (S)-2-Aceto-2-hydroxybutanoate <=> (R)-3-Hydroxy-3-methyl-2-oxopentanoate (R05069, EC 1.1.1.86). Catalysed by ketol-acid reductoisomerase: BM449_02680.
(8) (R)-3-Hydroxy-3-methyl-2-oxopentanoate => (R)-2,3-Dihydroxy-3-methylpentanoate. (R)-2,3-Dihydroxy-3-methylpentanoate + NADP+ <=> (R)-3-Hydroxy-3-methyl-2-oxopentanoate + NADPH + H+ (R05068, EC 1.1.1.86). Catalysed by ketol-acid reductoisomerase: BM449_02680.
(9) (R)-2,3-Dihydroxy-3-methylpentanoate => (S)-3-Methyl-2-oxopentanoic acid. (R)-2,3-Dihydroxy-3-methylpentanoate <=> (S)-3-Methyl-2-oxopentanoic acid + H2O (R05070, EC 4.2.1.9). Catalysed by dihydroxy-acid dehydratase: BM449_11065.
(10) (S)-3-Methyl-2-oxopentanoic acid <=> L-Isoleucine. L-Isoleucine + 2-Oxoglutarate <=> (S)-3-Methyl-2-oxopentanoic acid + L-Glutamate (R02199, EC 2.6.1.42). Catalysed by branched-chain amino acid aminotransferase: BM449_12725.

Citrate cycle, first carbon oxidation, oxaloacetate => 2-oxoglutarate (module M00010, complete in this genome)
(1) Oxaloacetate + Acetyl-CoA => Citrate. Citrate + CoA <=> Acetyl-CoA + H2O + Oxaloacetate (R00351, EC 2.3.3.1). Catalysed by citrate synthase: BM449_04510.
(2) Citrate => Isocitrate. Citrate <=> cis-Aconitate + H2O (R01325, EC 4.2.1.3). Catalysed by aconitate hydratase 2 / 2-methylisocitrate dehydratase: BM449_06525. Then: Isocitrate <=> cis-Aconitate + H2O (R01900, EC 4.2.1.3). Catalysed by aconitate hydratase 2 / 2-methylisocitrate dehydratase: BM449_06525. Alternatively: Citrate <=> Isocitrate (R01324, EC 4.2.1.3). Catalysed by aconitate hydratase 2 / 2-methylisocitrate dehydratase: BM449_06525.
(3) Isocitrate => 2-Oxoglutarate. Isocitrate + NADP+ <=> Oxalosuccinate + NADPH + H+ (R01899, EC 1.1.1.42). Catalysed by isocitrate dehydrogenase: BM449_07650. Then: Oxalosuccinate <=> 2-Oxoglutarate + CO2 (R00268, EC 1.1.1.42). Catalysed by isocitrate dehydrogenase: BM449_07650. Alternatively: Isocitrate + NADP+ <=> 2-Oxoglutarate + CO2 + NADPH + H+ (R00267, EC 1.1.1.42). Catalysed by isocitrate dehydrogenase: BM449_07650.

Ornithine biosynthesis, glutamate => ornithine (module M00028, complete in this genome)
(1) L-Glutamate => N-Acetyl-L-glutamate. Acetyl-CoA + L-Glutamate <=> CoA + N-Acetyl-L-glutamate (R00259, EC 2.3.1.1). Catalysed by glutamate N-acetyltransferase / amino-acid N-acetyltransferase: BM449_06060.
(2) N-Acetyl-L-glutamate => N-Acetyl-L-glutamate 5-phosphate. ATP + N-Acetyl-L-glutamate <=> ADP + N-Acetyl-L-glutamate 5-phosphate (R02649, EC 2.7.2.8). Catalysed by acetylglutamate kinase: BM449_13590.
(3) N-Acetyl-L-glutamate 5-phosphate => N-Acetyl-L-glutamate 5-semialdehyde. N-Acetyl-L-glutamate 5-semialdehyde + Orthophosphate + NADP+ <=> N-Acetyl-L-glutamate 5-phosphate + NADPH + H+ (R03443, EC 1.2.1.38). Catalysed by N-acetyl-gamma-glutamyl-phosphate reductase: BM449_12605.
(4) N-Acetyl-L-glutamate 5-semialdehyde => N-Acetylornithine. N-Acetylornithine + 2-Oxoglutarate <=> N-Acetyl-L-glutamate 5-semialdehyde + L-Glutamate (R02283, EC 2.6.1.11). Catalysed by acetylornithine/N-succinyldiaminopimelate aminotransferase: BM449_02780.
(5) N-Acetylornithine => L-Ornithine. N-Acetylornithine + L-Glutamate <=> L-Ornithine + N-Acetyl-L-glutamate (R02282, EC 2.3.1.35). Catalysed by glutamate N-acetyltransferase / amino-acid N-acetyltransferase: BM449_06060.

Leucine biosynthesis, 2-oxoisovalerate => 2-oxoisocaproate (module M00432, complete in this genome)
(1) 3-Methyl-2-oxobutanoic acid + Acetyl-CoA => alpha-Isopropylmalate. alpha-Isopropylmalate + CoA <=> Acetyl-CoA + 3-Methyl-2-oxobutanoic acid + H2O (R01213, EC 2.3.3.13). Catalysed by 2-isopropylmalate synthase: BM449_03355.
(2) alpha-Isopropylmalate => (2R,3S)-3-Isopropylmalate. alpha-Isopropylmalate <=> 2-Isopropylmaleate + H2O (R03968, EC 4.2.1.33). Catalysed by 3-isopropylmalate/(R)-2-methylmalate dehydratase large subunit: BM449_07975; 3-isopropylmalate/(R)-2-methylmalate dehydratase small subunit: BM449_07980. Then: (2R,3S)-3-Isopropylmalate <=> 2-Isopropylmaleate + H2O (R04001, EC 4.2.1.33). Catalysed by 3-isopropylmalate/(R)-2-methylmalate dehydratase large subunit: BM449_07975; 3-isopropylmalate/(R)-2-methylmalate dehydratase small subunit: BM449_07980.
(3) (2R,3S)-3-Isopropylmalate => 4-Methyl-2-oxopentanoate. (2R,3S)-3-Isopropylmalate + NAD+ <=> (2S)-2-Isopropyl-3-oxosuccinate + NADH + H+ (R04426, EC 1.1.1.85). Catalysed by 3-isopropylmalate dehydrogenase: BM449_01780. Then: 4-Methyl-2-oxopentanoate + CO2 <=> (2S)-2-Isopropyl-3-oxosuccinate (R01652). Non-enzymatic.

Pyruvate oxidation, pyruvate => acetyl-CoA (module M00307, complete in this genome)
(1) Pyruvate + Thiamin diphosphate => 2-(alpha-Hydroxyethyl)thiamine diphosphate. Pyruvate + Thiamin diphosphate <=> 2-(alpha-Hydroxyethyl)thiamine diphosphate + CO2 (R00014, EC 1.2.4.1, 2.2.1.6). Catalysed by pyruvate dehydrogenase E1 component subunit alpha: BM449_11715; pyruvate dehydrogenase E1 component subunit beta: BM449_10795; acetolactate synthase I/II/III large subunit: BM449_13720; acetolactate synthase I/III small subunit: BM449_11645.
(2) 2-(alpha-Hydroxyethyl)thiamine diphosphate + Enzyme N6-(lipoyl)lysine <=> [Dihydrolipoyllysine-residue acetyltransferase] S-acetyldihydrolipoyllysine + Thiamin diphosphate (R03270, EC 1.2.4.1). Catalysed by pyruvate dehydrogenase E1 component subunit alpha: BM449_11715; pyruvate dehydrogenase E1 component subunit beta: BM449_10795.
(3) [Dihydrolipoyllysine-residue acetyltransferase] S-acetyldihydrolipoyllysine => Acetyl-CoA + Enzyme N6-(dihydrolipoyl)lysine. Acetyl-CoA + Enzyme N6-(dihydrolipoyl)lysine <=> CoA + [Dihydrolipoyllysine-residue acetyltransferase] S-acetyldihydrolipoyllysine (R02569, EC 2.3.1.12). Catalysed by pyruvate dehydrogenase E2 component (dihydrolipoyllysine-residue acetyltransferase): BM449_09945.
* Alternative to steps 1-3: Pyruvate => Acetyl-CoA. Pyruvate + CoA + NAD+ <=> Acetyl-CoA + CO2 + NADH + H+ (R00209, EC 1.2.1.104). Catalysed by pyruvate dehydrogenase E1 component subunit alpha: BM449_11715; pyruvate dehydrogenase E1 component subunit beta: BM449_10795; dihydrolipoyl dehydrogenase: BM449_02810; pyruvate dehydrogenase E2 component (dihydrolipoyllysine-residue acetyltransferase): BM449_09945. Alternatively: 2 Reduced ferredoxin + Acetyl-CoA + CO2 + 2 H+ <=> 2 Oxidized ferredoxin + Pyruvate + CoA (R01196, EC 1.2.7.1). Catalysed by pyruvate-ferredoxin/flavodoxin oxidoreductase: BM449_12050. Alternatively: Pyruvate + CoA + Oxidized flavodoxin <=> Acetyl-CoA + CO2 + Reduced flavodoxin (R10866, EC 1.2.8.1). Catalysed by pyruvate-ferredoxin/flavodoxin oxidoreductase: BM449_12050.
(4) Enzyme N6-(dihydrolipoyl)lysine => Enzyme N6-(lipoyl)lysine. Enzyme N6-(dihydrolipoyl)lysine + NAD+ <=> Enzyme N6-(lipoyl)lysine + NADH + H+ (R07618, EC 1.8.1.4). Catalysed by dihydrolipoyl dehydrogenase: BM449_02810.

Isoleucine biosynthesis, pyruvate => 2-oxobutanoate (module M00535, partly present)
(1) Pyruvate => (R)-2-Methylmalate. Reaction R07399. No gene is listed for this step.
(2) (R)-2-Methylmalate => 2-Methylmaleate. (R)-2-Methylmalate <=> 2-Methylmaleate + H2O (R03896, EC 4.2.1.35). Catalysed by 3-isopropylmalate/(R)-2-methylmalate dehydratase large subunit: BM449_07975; 3-isopropylmalate/(R)-2-methylmalate dehydratase small subunit: BM449_07980.
(3) 2-Methylmaleate => D-erythro-3-Methylmalate. 2-Methylmaleate + H2O <=> D-erythro-3-Methylmalate (R03898, EC 4.2.1.35). Catalysed by 3-isopropylmalate/(R)-2-methylmalate dehydratase large subunit: BM449_07975; 3-isopropylmalate/(R)-2-methylmalate dehydratase small subunit: BM449_07980.
(4) D-erythro-3-Methylmalate => 2-Oxobutanoate. 2-Oxobutanoate + CO2 + NADH + H+ <=> D-erythro-3-Methylmalate + NAD+ (R00994, EC 1.1.1.85). Catalysed by 3-isopropylmalate dehydrogenase: BM449_01780.

Further reactions
* L-Aspartate => 4-Phospho-L-aspartate. ATP + L-Aspartate <=> ADP + 4-Phospho-L-aspartate (R00480, EC 2.7.2.4). Catalysed by aspartate kinase: BM449_07285.
* 4-Phospho-L-aspartate => L-Aspartate 4-semialdehyde. L-Aspartate 4-semialdehyde + Orthophosphate + NADP+ <=> 4-Phospho-L-aspartate + NADPH + H+ (R02291, EC 1.2.1.11). Catalysed by aspartate-semialdehyde dehydrogenase: BM449_07330.
* Links 2-Oxoglutarate + L-Phenylalanine and L-Glutamate + Phenylpyruvate. L-Phenylalanine + 2-Oxoglutarate <=> Phenylpyruvate + L-Glutamate (R00694, EC 2.6.1.1). Catalysed by aspartate aminotransferase: BM449_03420.
* Links 2-Oxoglutarate + L-Tyrosine and L-Glutamate + 3-(4-Hydroxyphenyl)pyruvate. L-Tyrosine + 2-Oxoglutarate <=> 3-(4-Hydroxyphenyl)pyruvate + L-Glutamate (R00734, EC 2.6.1.1). Catalysed by aspartate aminotransferase: BM449_03420.
* 2-Oxoglutarate => Succinyl-CoA. 2-Oxoglutarate + CoA + NAD+ <=> Succinyl-CoA + CO2 + NADH + H+ (R08549, EC 1.2.1.105). Catalysed by dihydrolipoyl dehydrogenase: BM449_02810.
* 2-Oxoadipate => Glutaryl-CoA. 2-Oxoadipate + CoA + NAD+ <=> Glutaryl-CoA + CO2 + NADH + H+ (R01933, EC 1.2.1.-). Catalysed by dihydrolipoyl dehydrogenase: BM449_02810.
* 3-Methyl-2-oxobutanoic acid => 2-Methylpropanoyl-CoA. 3-Methyl-2-oxobutanoic acid + CoA + NAD+ <=> 2-Methylpropanoyl-CoA + CO2 + NADH + H+ (R01210, EC 1.2.1.25). Catalysed by dihydrolipoyl dehydrogenase: BM449_02810.
* 2-Oxobutanoate <=> (S)-2-Aminobutanoate. (S)-2-Aminobutanoate + 2-Oxoglutarate <=> 2-Oxobutanoate + L-Glutamate (R10991, EC 2.6.1.42). Catalysed by branched-chain amino acid aminotransferase: BM449_12725.
* (S)-3-Methyl-2-oxopentanoic acid => (S)-2-Methylbutanoyl-CoA. (S)-3-Methyl-2-oxopentanoic acid + CoA + NAD+ <=> (S)-2-Methylbutanoyl-CoA + CO2 + NADH + H+ (R03171, EC 1.2.1.25). Catalysed by dihydrolipoyl dehydrogenase: BM449_02810.
* Oxaloacetate <=> L-Aspartate. L-Aspartate + 2-Oxoglutarate <=> Oxaloacetate + L-Glutamate (R00355, EC 2.6.1.1). Catalysed by aspartate aminotransferase: BM449_03420.
* alpha-Isopropylmalate => (2R,3S)-3-Isopropylmalate. (2R,3S)-3-Isopropylmalate <=> alpha-Isopropylmalate (R10170, EC 4.2.1.33). Catalysed by 3-isopropylmalate/(R)-2-methylmalate dehydratase large subunit: BM449_07975; 3-isopropylmalate/(R)-2-methylmalate dehydratase small subunit: BM449_07980.
* (2R,3S)-3-Isopropylmalate => 4-Methyl-2-oxopentanoate. (2R,3S)-3-Isopropylmalate + NAD+ <=> 4-Methyl-2-oxopentanoate + CO2 + NADH + H+ (R10052, EC 1.1.1.85). Catalysed by 3-isopropylmalate dehydrogenase: BM449_01780.
* 4-Methyl-2-oxopentanoate <=> L-Leucine. L-Leucine + 2-Oxoglutarate <=> 4-Methyl-2-oxopentanoate + L-Glutamate (R01090, EC 2.6.1.42). Catalysed by branched-chain amino acid aminotransferase: BM449_12725.
* 4-Methyl-2-oxopentanoate => 3-Methylbutanoyl-CoA. 4-Methyl-2-oxopentanoate + CoA + NAD+ <=> 3-Methylbutanoyl-CoA + CO2 + NADH + H+ (R01651, EC 1.2.1.25). Catalysed by dihydrolipoyl dehydrogenase: BM449_02810.
* L-Alanine <=> Pyruvate. L-Alanine + Glyoxylate <=> Pyruvate + Glycine (R00369, EC 2.6.1.44). Catalysed by alanine-glyoxylate transaminase / serine-glyoxylate transaminase / serine-pyruvate transaminase: BM449_10870.
* 2-(2'-Methylthio)ethylmalic acid <=> 3-(2'-Methylthio)ethylmalic acid (R08620, EC 4.2.1.170). Catalysed by 3-isopropylmalate/(R)-2-methylmalate dehydratase large subunit: BM449_07975.
* Links 2-Oxo-5-methylthiopentanoic acid and Homomethionine. 2-Oxo-5-methylthiopentanoic acid + L-Amino acid <=> Homomethionine + 2-Oxo acid (R08622, EC 2.6.1.-). Catalysed by branched-chain amino acid aminotransferase: BM449_12725.
* 2-(3'-Methylthio)propylmalic acid <=> 3-(3'-Methylthio)propylmalic acid (R08624, EC 4.2.1.170). Catalysed by 3-isopropylmalate/(R)-2-methylmalate dehydratase large subunit: BM449_07975.
* Links 2-Oxo-6-methylthiohexanoic acid and Dihomomethionine. 2-Oxo-6-methylthiohexanoic acid + L-Amino acid <=> Dihomomethionine + 2-Oxo acid (R08626, EC 2.6.1.-). Catalysed by branched-chain amino acid aminotransferase: BM449_12725.
* 2-(4'-Methylthio)butylmalic acid <=> 3-(4'-Methylthio)butylmalic acid (R08628, EC 4.2.1.170). Catalysed by 3-isopropylmalate/(R)-2-methylmalate dehydratase large subunit: BM449_07975.
* 2-(5'-Methylthio)pentylmalic acid <=> 3-(5'-Methylthio)pentylmalic acid (R08634, EC 4.2.1.170). Catalysed by 3-isopropylmalate/(R)-2-methylmalate dehydratase large subunit: BM449_07975.
* 2-(6'-Methylthio)hexylmalic acid <=> 3-(6'-Methylthio)hexylmalic acid (R08641, EC 4.2.1.170). Catalysed by 3-isopropylmalate/(R)-2-methylmalate dehydratase large subunit: BM449_07975.
* 2-(7'-Methylthio)heptylmalic acid <=> 3-(7'-Methylthio)heptylmalic acid (R08645, EC 4.2.1.170). Catalysed by 3-isopropylmalate/(R)-2-methylmalate dehydratase large subunit: BM449_07975.

Modules complete in this genome
* Valine/isoleucine biosynthesis, pyruvate => valine / 2-oxobutanoate => isoleucine (M00019)
* Ornithine biosynthesis, glutamate => ornithine (M00028)
* Citrate cycle, first carbon oxidation, oxaloacetate => 2-oxoglutarate (M00010)
* Leucine biosynthesis, 2-oxoisovalerate => 2-oxoisocaproate (M00432)
* Pyruvate oxidation, pyruvate => acetyl-CoA (M00307)
